Pyrimidine metabolism in Finegoldia magna ATCC 29328
Subsystem of KBase model GCF_000010185.1, a genome-scale metabolic model of Finegoldia magna ATCC 29328. It holds 44 reactions and 30 genes.
The model file names no subsystems; reactions are grouped by the subsystem or pathway that their identifiers have in BiGG, VMH, KEGG or MetaCyc, so a group may be only a fragment of its pathway.

reaction | equation | compartment | EC | gene rule | PMID
rxn00364_c0: ATP:CMP phosphotransferase | ATP + CMP + H+ <=> ADP + CDP | cytosol | 2.7.4.14, 2.7.4.25 | FMG_RS04450 | -
rxn06076_c0: 2'-Deoxycytidine diphosphate:oxidized-thioredoxin 2'-oxidoreductase | CDP + trdrd => H2O + dCDP + trdox | cytosol | 1.17.4.1 | FMG_RS06505 or FMG_RS06910 | -
rxn01219_c0: ATP:dCMP phosphotransferase | ATP + H+ + dCMP <=> ADP + dCDP | cytosol | 2.7.4.14, 2.7.4.25 | FMG_RS04450 | -
rxn01705_c0: dCTP:cytidine 5'-phosphotransferase | dCTP + Cytidine <=> CMP + H+ + dCDP | cytosol | 2.7.1.48 | FMG_RS07615 | -
rxn01674_c0: dCTP:uridine 5'-phosphotransferase | Uridine + dCTP <=> H+ + UMP + dCDP | cytosol | 2.7.1.48 | FMG_RS07615 | -
rxn01129_c0: dATP:uridine 5'-phosphotransferase | dATP + Uridine <=> H+ + UMP + dADP | cytosol | 2.7.1.48 | FMG_RS07615 | -
rxn01516_c0: dTTP:uridine 5'-phosphotransferase | Uridine + TTP <=> H+ + UMP + dTDP | cytosol | 2.7.1.48 | FMG_RS07615 | -
rxn00712_c0: UTP:uridine 5'-phosphotransferase | UTP + Uridine <=> UDP + H+ + UMP | cytosol | 2.7.1.48 | FMG_RS07615 | -
rxn01370_c0: dGTP:uridine 5'-phosphotransferase | dGTP + Uridine <=> H+ + UMP + dGDP | cytosol | 2.7.1.48 | FMG_RS07615 | -
rxn00713_c0: GTP:uridine 5'-phosphotransferase | GTP + Uridine <=> GDP + H+ + UMP | cytosol | 2.7.1.48 | FMG_RS07615 or FMG_RS03260 | -
rxn00709_c0: ATP:uridine 5'-phosphotransferase | ATP + Uridine <=> ADP + H+ + UMP | cytosol | 2.7.1.48 | FMG_RS07615 or FMG_RS03260 | -
rxn01679_c0: dUTP:uridine 5'-phosphotransferase | Uridine + dUTP <=> H+ + UMP + dUDP | cytosol | 2.7.1.48 | FMG_RS07615 | -
rxn00715_c0: ITP:uridine 5'-phosphotransferase | ITP + Uridine <=> H+ + IDP + UMP | cytosol | 2.7.1.48 | FMG_RS07615 or FMG_RS03260 | -
rxn00707_c0: ITP:cytidine 5'-phosphotransferase | ITP + Cytidine <=> CMP + H+ + IDP | cytosol | 2.7.1.48 | FMG_RS04450 | -
rxn00119_c0: ATP:UMP phosphotransferase | ATP + H+ + UMP => ADP + UDP | cytosol | 2.7.4.14, 2.7.4.22, 2.7.4.4 | - | -
rxn01706_c0: dUTP:cytidine 5'-phosphotransferase | dUTP + Cytidine <=> CMP + H+ + dUDP | cytosol | 2.7.1.48 | FMG_RS07615 | -
rxn01510_c0: dGTP:cytidine 5'-phosphotransferase | dGTP + Cytidine <=> CMP + H+ + dGDP | cytosol | 2.7.1.48 | FMG_RS07615 | -
rxn01515_c0: dTTP:cytidine 5'-phosphotransferase | TTP + Cytidine <=> CMP + H+ + dTDP | cytosol | 2.7.1.48 | FMG_RS07615 | -
rxn01513_c0: ATP:dTMP phosphotransferase | ATP + H+ + dTMP <=> ADP + dTDP | cytosol | 2.7.4.12, 2.7.4.13, 2.7.4.9 | FMG_RS05965 | -
rxn01128_c0: dATP:cytidine 5'-phosphotransferase | dATP + Cytidine <=> CMP + H+ + dADP | cytosol | 2.7.1.48 | FMG_RS07615 | -
rxn05289_c0: NADPH:oxidized-thioredoxin oxidoreductase | NADPH + H+ + trdox <=> NADP + trdrd | cytosol | 1.6.4.5, 1.8.1.9 | FMG_RS02310 | -
rxn05235_c0: 2'-Deoxyuridine 5'-triphosphate:oxydized-thioredoxin 2'-oxidoreductase | CTP + trdrd => H2O + dCTP + trdox | cytosol | 1.17.4.2 | FMG_RS06210 | -
rxn05236_c0: 2'-Deoxyuridine 5'-triphosphate:oxydized-thioredoxin 2'-oxidoreductase | UTP + trdrd => H2O + dUTP + trdox | cytosol | 1.17.4.2 | FMG_RS06210 | -
rxn01519_c0: dUTP nucleotidohydrolase | H2O + dUTP => PPi + 2 H+ + dUMP | cytosol | 3.6.1.19, 3.6.1.23 | FMG_RS04105 and FMG_RS08905 | -
rxn01518_c0: ATP:deoxyuridine 5'-phosphotransferase | ATP + Deoxyuridine <=> ADP + H+ + dUMP | cytosol | 2.7.1.21 | FMG_RS03880 | -
rxn01520_c0: 5,10-Methylenetetrahydrofolate:dUMP C-methyltransferase | 5-10-Methylenetetrahydrofolate + dUMP => dTMP + Dihydrofolate | cytosol | 2.1.1.45 | - | -
rxn01143_c0: ATP:thymidine 5'-phosphotransferase | ATP + Thymidine <=> ADP + H+ + dTMP | cytosol | 2.7.1.21 | FMG_RS03880 | -
rxn06075_c0: 2'-Deoxyuridine 5'-diphosphate:oxidized-thioredoxin 2'-oxidoreductase | UDP + trdrd => H2O + dUDP + trdox | cytosol | 1.17.4.1 | FMG_RS06505 or FMG_RS06910 | -
rxn01217_c0: dCMP aminohydrolase | H2O + H+ + dCMP => NH3 + dUMP | cytosol | 3.5.4.12 | FMG_RS08230 | -
rxn01362_c0: Orotidine-5'-phosphate:diphosphate phospho-alpha-D-ribosyl-transferase | PRPP + Orotate => PPi + H+ + Orotidylic acid | cytosol | 2.4.2.10 | FMG_RS03935 | -
rxn00710_c0: orotidine-5'-phosphate carboxy-lyase (UMP-forming) | H+ + Orotidylic acid => CO2 + UMP | cytosol | 4.1.1.23 | FMG_RS03920 | -
rxn01465_c0: (S)-Dihydroorotate amidohydrolase | H2O + S-Dihydroorotate <=> H+ + N-Carbamoyl-L-aspartate | cytosol | 3.5.2.3 | FMG_RS03915 | -
rxn00369_c0: GTP:cytidine 5'-phosphotransferase | GTP + Cytidine <=> GDP + CMP + H+ | cytosol | 2.7.1.-, 2.7.1.48 | FMG_RS07615 or FMG_RS03260 | -
rxn00412_c0: UTP:L-glutamine amido-ligase (ADP-forming) | H2O + ATP + L-Glutamine + UTP => ADP + Phosphate + L-Glutamate + CTP + 2 H+ | cytosol | 6.3.4.2 | FMG_RS05255 | -
rxn00410_c0: UTP:ammonia ligase(ADP-forming) | ATP + NH3 + UTP <=> ADP + Phosphate + CTP + 2 H+ | cytosol | 6.3.4.2 | FMG_RS05255 | -
rxn01018_c0: Carbamoyl-phosphate:L-aspartate carbamoyltransferase | L-Aspartate + Carbamoylphosphate => Phosphate + H+ + N-Carbamoyl-L-aspartate | cytosol | 2.1.3.2 | FMG_RS03905 or FMG_RS03910 | -
rxn00365_c0: ATP:cytidine 5'-phosphotransferase | ATP + Cytidine <=> ADP + CMP + H+ | cytosol | 2.7.1.-, 2.7.1.213, 2.7.1.48 | FMG_RS07615 or FMG_RS03260 | -
rxn00368_c0: UTP:cytidine 5'-phosphotransferase | UTP + Cytidine <=> UDP + CMP + H+ | cytosol | 2.7.1.48 | FMG_RS07615 or FMG_RS03260 | -
rxn01800_c0: Deoxycytidine aminohydrolase | H2O + H+ + Deoxycytidine => NH3 + Deoxyuridine | cytosol | 3.5.4.14, 3.5.4.5 | FMG_RS03980 | -
rxn01799_c0: deoxyuridine:orthophosphate 2-deoxy-D-ribosyltransferase | Phosphate + Deoxyuridine <=> Uracil + deoxyribose-1-phosphate | cytosol | 2.4.2.1, 2.4.2.23, 2.4.2.3 | FMG_RS02145 and FMG_RS06760 | -
rxn00776_c0: uracil hydro-lyase (adding D-ribose 5-phosphate;pseudouridine-5'-phosphate-forming) | Uracil + ribose-5-phosphate => H2O + Pseudouridine 5'-phosphate | cytosol | 3.2.-.-, 4.2.1.70 | (FMG_RS04125 and FMG_RS05885) or (FMG_RS03475 and FMG_RS03255 and FMG_RS04470 and FMG_RS06980) | -
rxn00711_c0: UMP:diphosphate phospho-alpha-D-ribosyltransferase | Uracil + PRPP => PPi + H+ + UMP | cytosol | 2.4.2.9 | FMG_RS05705 | -
rxn01366_c0: Uridine:phosphate alpha-D-ribosyltransferase | Phosphate + Uridine <=> Uracil + Ribose 1-phosphate | cytosol | 2.4.2.2, 2.4.2.3 | FMG_RS02080 and FMG_RS07340 | -
rxn01368_c0: Cytidine aminohydrolase | H2O + H+ + Cytidine => NH3 + Uridine | cytosol | 3.5.4.5 | FMG_RS03980 | -